Mergem of model_cgriseus translated to metanetx (mergem v1.1.0) (natJimenez/eukaryo_methods): Steroid hormone biosynthesis (part 1 of 2)
Organism: an organism or community that the file does not name
121 reactions and 119 genes.
The model file names no subsystems; reactions are grouped by the subsystem or pathway that their identifiers have in BiGG, VMH, KEGG or MetaCyc, so a group may be only a fragment of its pathway.

reaction | equation | compartment | EC | gene rule | PMID
R04676__mito: 17alpha,20alpha-Dihydroxycholesterol + 2 Oxygen + 4 H+ + 4 Reduced adrenal ferredoxin <=> 17alpha-Hydroxypregnenolone + 4-Methylpentanal + 3 H2O + 4 Oxidized adrenal ferredoxin | 4 Reduced adrenal ferredoxin + 17alpha,20alpha-Dihydroxycholesterol + 2 Oxygen + 4 H+ ⇌ 17alpha-Hydroxypregnenolone + 4-Methylpentanal + 4 Oxidized adrenal ferredoxin + 3 H2O | mitochondria | 1.14.15.6 | EGW11108_1 or EGW13999_1 or EGW02290_1 or EGW02105_1 | -
R01454__mito: Cholesterol + Oxygen + 2 H+ + 2 Reduced adrenal ferredoxin <=> 20alpha-Hydroxycholesterol + H2O + 2 Oxidized adrenal ferredoxin | Cholesterol + 2 Reduced adrenal ferredoxin + Oxygen + 2 H+ ⇌ 20alpha-Hydroxycholesterol + 2 Oxidized adrenal ferredoxin + H2O | mitochondria | 1.14.15.6 | EGW13999_1 or EGW02290_1 or EGW02105_1 or EGW11108_1 | -
R04854__mito: 20alpha-Hydroxycholesterol + Oxygen + 2 Reduced adrenal ferredoxin + 2 H+ <=> 20alpha,22beta-Dihydroxycholesterol + H2O + 2 Oxidized adrenal ferredoxin | 2 Reduced adrenal ferredoxin + 20alpha-Hydroxycholesterol + Oxygen + 2 H+ ⇌ 2 Oxidized adrenal ferredoxin + H2O + 20alpha,22beta-Dihydroxycholesterol | mitochondria | 1.14.15.6 | EGW11108_1 or EGW02105_1 or EGW13999_1 or EGW02290_1 | -
R04855__mito: 22(R)-Hydroxycholesterol + Oxygen + 2 Reduced adrenal ferredoxin + 2 H+ <=> 20alpha,22beta-Dihydroxycholesterol + H2O + 2 Oxidized adrenal ferredoxin | 2 Reduced adrenal ferredoxin + Oxygen + 22(R)-Hydroxycholesterol + 2 H+ ⇌ 2 Oxidized adrenal ferredoxin + H2O + 20alpha,22beta-Dihydroxycholesterol | mitochondria | 1.14.15.6 | EGW02290_1 or EGW11108_1 or EGW02105_1 or EGW13999_1 | -
R03933__mito: 20alpha,22beta-Dihydroxycholesterol + Oxygen + 2 Reduced adrenal ferredoxin + 2 H+ <=> 4-Methylpentanal + Pregnenolone + 2 H2O + 2 Oxidized adrenal ferredoxin | 2 Reduced adrenal ferredoxin + Oxygen + 2 H+ + 20alpha,22beta-Dihydroxycholesterol ⇌ 4-Methylpentanal + 2 Oxidized adrenal ferredoxin + 2 H2O + Pregnenolone | mitochondria | 1.14.15.6 | EGW02105_1 or EGW13999_1 or EGW02290_1 or EGW11108_1 | -
R02723__mito: Cholesterol + Oxygen + 2 Reduced adrenal ferredoxin + 2 H+ <=> 22(R)-Hydroxycholesterol + H2O + 2 Oxidized adrenal ferredoxin | Cholesterol + 2 Reduced adrenal ferredoxin + Oxygen + 2 H+ ⇌ 2 Oxidized adrenal ferredoxin + H2O + 22(R)-Hydroxycholesterol | mitochondria | 1.14.15.6 | EGW02105_1 or EGW11108_1 or EGW13999_1 or EGW02290_1 | -
R02354__nucl: Estrone + H+ + Oxygen + NADH <=> 2-Hydroxyestrone + NAD+ + H2O | H+ + Estrone + NADH + Oxygen ⇌ H2O + 2-Hydroxyestrone + NAD+ | nuclear | 1.14.14.1 | EGW10545_1 or EGV97337_1 or EGW14145_1 or EGW10540_1 or EGW13195_1 or EGV95893_1 or EGW14815_1 or EGW06420_1 or EGW10677_1 or EGV95174_1 or EGW10674_1 or EGW12186_1 or EGV95894_1 or EGW14816_1 or EGW12122_1 or EGW15275_1 or EGV95496_1 or EGW12471_1 or EGW14144_1 or EGW10676_1 or EGW12120_1 or EGW10673_1 or EGW06425_1 or EGV95172_1 or EGW03894_1 or EGW04815_1 or EGV97335_1 or EGV99309_1 or EGW03088_1 or EGV95494_1 or EGW10541_1 or EGW10542_1 or EGV97526_1 or EGV97799_1 or EGW06426_1 or EGV95895_1 or EGW07350_1 or EGW02097_1 or EGW10678_1 or EGV95492_1 or EGW12121_1 or EGV95173_1 or EGW02827_1 or EGV95493_1 or EGW06422_1 or EGW12818_1 or EGW06424_1 or EGW04814_1 or EGW10675_1 or EGW12817_1 or EGW13565_1 or EGV99122_1 or EGV93386_1 or EGV95175_1 or EGV99123_1 or EGW12472_1 or EGV95491_1 or EGV93515_1 or EGW06423_1 or EGV96296_1 or EGW02098_1 or EGV94226_1 or EGW04178_1 | -
R02355__nucl: Estrone + H+ + Oxygen + NADPH <=> 2-Hydroxyestrone + NADP+ + H2O | H+ + Estrone + NADPH + Oxygen ⇌ H2O + NADP+ + 2-Hydroxyestrone | nuclear | 1.14.14.1 | EGW02097_1 or EGW04815_1 or EGW12471_1 or EGV95173_1 or EGV93386_1 or EGW12120_1 or EGW06426_1 or EGW10677_1 or EGV97799_1 or EGV99123_1 or EGV97526_1 or EGW12122_1 or EGV93515_1 or EGW06420_1 or EGW12186_1 or EGW14816_1 or EGW06422_1 or EGV95494_1 or EGW15275_1 or EGW04814_1 or EGW07350_1 or EGW02827_1 or EGW14145_1 or EGV97335_1 or EGW06424_1 or EGW12817_1 or EGV99309_1 or EGV95491_1 or EGW10673_1 or EGW13195_1 or EGV95175_1 or EGW10674_1 or EGV99122_1 or EGW10541_1 or EGV95496_1 or EGV94226_1 or EGW10678_1 or EGV97337_1 or EGW10676_1 or EGV95895_1 or EGW10675_1 or EGV95172_1 or EGW10540_1 or EGW04178_1 or EGV96296_1 or EGW12472_1 or EGW10545_1 or EGW12121_1 or EGW13565_1 or EGV95493_1 or EGV95174_1 or EGW03894_1 or EGW02098_1 or EGW06425_1 or EGV95492_1 or EGW06423_1 or EGW14144_1 or EGV95894_1 or EGW14815_1 or EGW12818_1 or EGV95893_1 or EGW10542_1 or EGW03088_1 | -
R04831__mito: Cortolone + NAD+ <=> Tetrahydrocortisone + NADH + H+ | Cortolone + NAD+ ⇌ H+ + Tetrahydrocortisone + NADH | mitochondria | 1.1.1.53 | I79_000025 or EGW02330_1 or EGW12486_1 or EGW12484_1 or EGV99045_1 or I79_000024 or EGW12535_1 | -
R02207__cytop: 20alpha-Hydroxy-4-pregnen-3-one + NAD+ <=> Progesterone + NADH + H+ | NAD+ + 20alpha-Hydroxy-4-pregnen-3-one ⇌ Progesterone + NADH + H+ | cytoplasmic | 1.1.1.149 | EGV99045_1 or I79_000024 or I79_000025 | -
R02208__cytop: 5alpha-Pregnane-3,20-dione + NADP+ <=> Progesterone + NADPH + H+ | NADP+ + 5alpha-Pregnane-3,20-dione ⇌ Progesterone + NADPH + H+ | cytoplasmic | 1.3.1.22 | EGW11601_1 or EGV91996_1 | -
R02209__cytop: 20alpha-Hydroxy-4-pregnen-3-one + NADP+ <=> Progesterone + NADPH + H+ | NADP+ + 20alpha-Hydroxy-4-pregnen-3-one ⇌ Progesterone + NADPH + H+ | cytoplasmic | 1.1.1.149 | EGV99045_1 or I79_000025 or I79_000024 | -
R02211__cytop: Progesterone + [Reduced NADPH---hemoprotein reductase] + Oxygen <=> 17alpha-Hydroxyprogesterone + [Oxidized NADPH---hemoprotein reductase] + H2O | Progesterone + Oxygen + [Reduced NADPH---hemoprotein reductase] ⇌ [Oxidized NADPH---hemoprotein reductase] + 17alpha-Hydroxyprogesterone + H2O | cytoplasmic | 1.14.14.19 | EGW01962_1 or EGV95259_1 | -
R03325__cytop: 17alpha,20alpha-Dihydroxypregn-4-en-3-one + NADP+ <=> 17alpha-Hydroxyprogesterone + NADPH + H+ | NADP+ + 17alpha,20alpha-Dihydroxypregn-4-en-3-one ⇌ NADPH + 17alpha-Hydroxyprogesterone + H+ | cytoplasmic | 1.1.1.149 | I79_000024 or EGV99045_1 or I79_000025 | -
R03327__cytop: 17alpha-Hydroxypregnenolone + NAD+ <=> 17alpha-Hydroxyprogesterone + NADH + H+ | 17alpha-Hydroxypregnenolone + NAD+ ⇌ 17alpha-Hydroxyprogesterone + NADH + H+ | cytoplasmic | 1.1.1.145, 5.3.3.1 | EGW03238_1 or EGW09208_1 or EGW09208_1 or EGW03238_1 or I79_000292 or EGW09213_1 or EGW09213_1 or I79_000292 | -
R08518__cytop: 17alpha-Hydroxyprogesterone + [Reduced NADPH---hemoprotein reductase] + Oxygen <=> Androstenedione + Acetate + [Oxidized NADPH---hemoprotein reductase] + H2O | Oxygen + 17alpha-Hydroxyprogesterone + [Reduced NADPH---hemoprotein reductase] ⇌ [Oxidized NADPH---hemoprotein reductase] + Acetate + H2O + Androstenedione | cytoplasmic | 1.14.14.32 | EGW01962_1 or EGV95259_1 | -
R01840__cytop: Androstenedione + [Reduced NADPH---hemoprotein reductase] + Oxygen <=> 19-Hydroxyandrost-4-ene-3,17-dione + [Oxidized NADPH---hemoprotein reductase] + H2O | Oxygen + Androstenedione + [Reduced NADPH---hemoprotein reductase] ⇌ [Oxidized NADPH---hemoprotein reductase] + 19-Hydroxyandrost-4-ene-3,17-dione + H2O | cytoplasmic | 1.14.14.14 | EGW14179_1 | -
R08517__cytop: 17alpha-Hydroxypregnenolone + [Reduced NADPH---hemoprotein reductase] + Oxygen <=> Dehydroepiandrosterone + Acetate + [Oxidized NADPH---hemoprotein reductase] + H2O | Oxygen + 17alpha-Hydroxypregnenolone + [Reduced NADPH---hemoprotein reductase] ⇌ Dehydroepiandrosterone + [Oxidized NADPH---hemoprotein reductase] + Acetate + H2O | cytoplasmic | 1.14.14.32 | EGW01962_1 or EGV95259_1 | -
R03405__cytop: 3'-Phosphoadenylyl sulfate + Dehydroepiandrosterone <=> Adenosine 3',5'-bisphosphate + Dehydroepiandrosterone sulfate | Dehydroepiandrosterone + 3'-Phosphoadenylyl sulfate ⇌ Adenosine 3',5'-bisphosphate + Dehydroepiandrosterone sulfate | cytoplasmic | 2.8.2.2 | EGW09290_1 or EGW11405_1 or EGW03964_1 or EGW11406_1 or EGW09291_1 | -
R08978__cytop: Pregnenolone + 3'-Phosphoadenylyl sulfate <=> 3beta-Hydroxypregn-5-en-20-one sulfate + Adenosine 3',5'-bisphosphate | Pregnenolone + 3'-Phosphoadenylyl sulfate ⇌ 3beta-Hydroxypregn-5-en-20-one sulfate + Adenosine 3',5'-bisphosphate | cytoplasmic | 2.8.2.14, 2.8.2.2 | EGW03964_1 or EGW11405_1 or EGW09291_1 or EGW09290_1 or EGW11406_1 or EGW09290_1 | -
R08977__cytop: Cholesterol + 3'-Phosphoadenylyl sulfate <=> Cholesterol sulfate + Adenosine 3',5'-bisphosphate | Cholesterol + 3'-Phosphoadenylyl sulfate ⇌ Cholesterol sulfate + Adenosine 3',5'-bisphosphate | cytoplasmic | 2.8.2.14, 2.8.2.2 | EGW09291_1 or EGW11406_1 or EGW09290_1 or EGW11405_1 or EGW03964_1 or EGW09290_1 | -
R03407__cytop: Androstenediol + NADP+ <=> Dehydroepiandrosterone + NADPH + H+ | Androstenediol + NADP+ ⇌ Dehydroepiandrosterone + NADPH + H+ | cytoplasmic | 1.1.1.51 | I79_000024 or I79_000025 or EGW08046_1 or EGV99045_1 | -
R01837__cytop: Dehydroepiandrosterone + NAD+ <=> Androstenedione + NADH + H+ | Dehydroepiandrosterone + NAD+ ⇌ NADH + H+ + Androstenedione | cytoplasmic | 1.1.1.145, 5.3.3.1 | EGW09213_1 or EGW09208_1 or EGW09213_1 or EGW03238_1 or EGW09208_1 or EGW03238_1 or I79_000292 or I79_000292 | -
R01842__cytop: Androstenedione + [Reduced NADPH---hemoprotein reductase] + Oxygen <=> 7alpha-Hydroxyandrost-4-ene-3,17-dione + [Oxidized NADPH---hemoprotein reductase] + H2O | Oxygen + Androstenedione + [Reduced NADPH---hemoprotein reductase] ⇌ [Oxidized NADPH---hemoprotein reductase] + H2O + 7alpha-Hydroxyandrost-4-ene-3,17-dione | cytoplasmic | 1.14.14.1 | EGW12472_1 or EGW10675_1 or EGW10541_1 or EGW12120_1 or EGW04814_1 or EGW13195_1 or EGV95493_1 or EGV95491_1 or EGV95496_1 or EGW10545_1 or EGW06422_1 or EGV95494_1 or EGW07350_1 or EGW12186_1 or EGV94226_1 or EGW12818_1 or EGV95173_1 or EGW14816_1 or EGW03894_1 or EGW10674_1 or EGW06425_1 or EGV97337_1 or EGV93386_1 or EGW06424_1 or EGV95174_1 or EGW06420_1 or EGW10677_1 or EGV99122_1 or EGW10542_1 or EGV95175_1 or EGW14815_1 or EGV97526_1 or EGW12121_1 or EGW12122_1 or EGW02827_1 or EGW04815_1 or EGW12471_1 or EGW10678_1 or EGV95172_1 or EGW14145_1 or EGW13565_1 or EGW04178_1 or EGW14144_1 or EGW02097_1 or EGV93515_1 or EGV95893_1 or EGV95894_1 or EGV96296_1 or EGW10673_1 or EGV97335_1 or EGW12817_1 or EGV97799_1 or EGW06423_1 or EGW15275_1 or EGV95895_1 or EGW06426_1 or EGW10540_1 or EGV95492_1 or EGW10676_1 or EGV99123_1 or EGW02098_1 or EGV99309_1 or EGW03088_1 | -
R04759__cytop: 19-Hydroxyandrost-4-ene-3,17-dione + [Reduced NADPH---hemoprotein reductase] + Oxygen <=> 19-Oxoandrost-4-ene-3,17-dione + [Oxidized NADPH---hemoprotein reductase] + 2 H2O | Oxygen + 19-Hydroxyandrost-4-ene-3,17-dione + [Reduced NADPH---hemoprotein reductase] ⇌ [Oxidized NADPH---hemoprotein reductase] + 19-Oxoandrost-4-ene-3,17-dione + 2 H2O | cytoplasmic | 1.14.14.14 | EGW14179_1 | -
R03783__cytop: Pregnenolone + [Reduced NADPH---hemoprotein reductase] + Oxygen <=> 17alpha-Hydroxypregnenolone + [Oxidized NADPH---hemoprotein reductase] + H2O | Oxygen + Pregnenolone + [Reduced NADPH---hemoprotein reductase] ⇌ [Oxidized NADPH---hemoprotein reductase] + 17alpha-Hydroxypregnenolone + H2O | cytoplasmic | 1.14.14.19 | EGV95259_1 or EGW01962_1 | -
R04852__cytop: 21-Deoxycortisol + [Oxidized NADPH---hemoprotein reductase] + H2O <=> 11beta-Hydroxyprogesterone + [Reduced NADPH---hemoprotein reductase] + Oxygen | [Oxidized NADPH---hemoprotein reductase] + 21-Deoxycortisol + H2O ⇌ 11beta-Hydroxyprogesterone + Oxygen + [Reduced NADPH---hemoprotein reductase] | cytoplasmic | 1.14.14.19 | EGW01962_1 or EGV95259_1 | -
R04761__cytop: 19-Hydroxytestosterone + [Reduced NADPH---hemoprotein reductase] + Oxygen <=> 19-Oxotestosterone + [Oxidized NADPH---hemoprotein reductase] + 2 H2O | 19-Hydroxytestosterone + Oxygen + [Reduced NADPH---hemoprotein reductase] ⇌ [Oxidized NADPH---hemoprotein reductase] + 2 H2O + 19-Oxotestosterone | cytoplasmic | 1.14.14.14 | EGW14179_1 | -
R03087__cytop: 19-Oxotestosterone + Oxygen + [Reduced NADPH---hemoprotein reductase] <=> Estradiol-17beta + Formate + [Oxidized NADPH---hemoprotein reductase] + H2O | Oxygen + 19-Oxotestosterone + [Reduced NADPH---hemoprotein reductase] ⇌ [Oxidized NADPH---hemoprotein reductase] + Estradiol-17beta + H2O + Formate | cytoplasmic | 1.14.14.14 | EGW14179_1 | -
R02351__cytop: 19-Oxoandrost-4-ene-3,17-dione + Oxygen + [Reduced NADPH---hemoprotein reductase] <=> Estrone + Formate + [Oxidized NADPH---hemoprotein reductase] + H2O | Oxygen + 19-Oxoandrost-4-ene-3,17-dione + [Reduced NADPH---hemoprotein reductase] ⇌ [Oxidized NADPH---hemoprotein reductase] + Estrone + H2O + Formate | cytoplasmic | 1.14.14.14 | EGW14179_1 | -
R02503__cytop: Testosterone + [Reduced NADPH---hemoprotein reductase] + Oxygen <=> 7alpha-Hydroxytestosterone + [Oxidized NADPH---hemoprotein reductase] + H2O | Oxygen + Testosterone + [Reduced NADPH---hemoprotein reductase] ⇌ [Oxidized NADPH---hemoprotein reductase] + H2O + 7alpha-Hydroxytestosterone | cytoplasmic | 1.14.14.1 | EGW07350_1 or EGV95174_1 or EGV95172_1 or EGV95492_1 or EGW14145_1 or EGW04178_1 or EGV99122_1 or EGW10675_1 or EGW12120_1 or EGW10673_1 or EGW12818_1 or EGV97335_1 or EGV95173_1 or EGW14144_1 or EGW10540_1 or EGV95894_1 or EGV99309_1 or EGV97799_1 or EGW14816_1 or EGW04815_1 or EGW06424_1 or EGW02097_1 or EGW03088_1 or EGW10677_1 or EGV95895_1 or EGW10545_1 or EGW06422_1 or EGV97526_1 or EGW13565_1 or EGW15275_1 or EGW06425_1 or EGW12817_1 or EGV95893_1 or EGW04814_1 or EGV93515_1 or EGV95496_1 or EGW02827_1 or EGW12186_1 or EGW10541_1 or EGW12472_1 or EGW14815_1 or EGV97337_1 or EGV96296_1 or EGV95175_1 or EGV95494_1 or EGW10542_1 or EGW10678_1 or EGW12471_1 or EGW06420_1 or EGW06423_1 or EGW12121_1 or EGW10676_1 or EGW06426_1 or EGW10674_1 or EGV99123_1 or EGW13195_1 or EGW12122_1 or EGV94226_1 or EGW02098_1 or EGW03894_1 or EGV93386_1 or EGV95491_1 or EGV95493_1 | -
R04853__cytop: 20alpha-Hydroxycholesterol + [Reduced NADPH---hemoprotein reductase] + Oxygen <=> 17alpha,20alpha-Dihydroxycholesterol + [Oxidized NADPH---hemoprotein reductase] + H2O | Oxygen + 20alpha-Hydroxycholesterol + [Reduced NADPH---hemoprotein reductase] ⇌ [Oxidized NADPH---hemoprotein reductase] + 17alpha,20alpha-Dihydroxycholesterol + H2O | cytoplasmic | 1.14.14.19 | EGW01962_1 or EGV95259_1 | -
R04676__cytop: 17alpha,20alpha-Dihydroxycholesterol + 2 Oxygen + 4 H+ + 4 Reduced adrenal ferredoxin <=> 17alpha-Hydroxypregnenolone + 4-Methylpentanal + 3 H2O + 4 Oxidized adrenal ferredoxin | 17alpha,20alpha-Dihydroxycholesterol + 2 Oxygen + 4 Reduced adrenal ferredoxin + 4 H+ ⇌ 17alpha-Hydroxypregnenolone + 4 Oxidized adrenal ferredoxin + 4-Methylpentanal + 3 H2O | cytoplasmic | 1.14.15.6 | EGW02290_1 or EGW13999_1 or EGW11108_1 or EGW02105_1 | -
R03933__cytop: 20alpha,22beta-Dihydroxycholesterol + Oxygen + 2 Reduced adrenal ferredoxin + 2 H+ <=> 4-Methylpentanal + Pregnenolone + 2 H2O + 2 Oxidized adrenal ferredoxin | Oxygen + 20alpha,22beta-Dihydroxycholesterol + 2 Reduced adrenal ferredoxin + 2 H+ ⇌ 2 Oxidized adrenal ferredoxin + 4-Methylpentanal + Pregnenolone + 2 H2O | cytoplasmic | 1.14.15.6 | EGW11108_1 or EGW13999_1 or EGW02105_1 or EGW02290_1 | -
R02216__cytop: Pregnenolone + NAD+ <=> Progesterone + NADH + H+ | NAD+ + Pregnenolone ⇌ Progesterone + NADH + H+ | cytoplasmic | 1.1.1.145, 5.3.3.1 | EGW09208_1 or EGW03238_1 or I79_000292 or EGW09208_1 or I79_000292 or EGW09213_1 or EGW03238_1 or EGW09213_1 | -
R01454__cytop: Cholesterol + Oxygen + 2 H+ + 2 Reduced adrenal ferredoxin <=> 20alpha-Hydroxycholesterol + H2O + 2 Oxidized adrenal ferredoxin | Oxygen + 2 Reduced adrenal ferredoxin + Cholesterol + 2 H+ ⇌ 2 Oxidized adrenal ferredoxin + 20alpha-Hydroxycholesterol + H2O | cytoplasmic | 1.14.15.6 | EGW13999_1 or EGW02105_1 or EGW02290_1 or EGW11108_1 | -
R04854__cytop: 20alpha-Hydroxycholesterol + Oxygen + 2 Reduced adrenal ferredoxin + 2 H+ <=> 20alpha,22beta-Dihydroxycholesterol + H2O + 2 Oxidized adrenal ferredoxin | Oxygen + 2 Reduced adrenal ferredoxin + 20alpha-Hydroxycholesterol + 2 H+ ⇌ 20alpha,22beta-Dihydroxycholesterol + 2 Oxidized adrenal ferredoxin + H2O | cytoplasmic | 1.14.15.6 | EGW13999_1 or EGW02290_1 or EGW02105_1 or EGW11108_1 | -
R04855__cytop: 22(R)-Hydroxycholesterol + Oxygen + 2 Reduced adrenal ferredoxin + 2 H+ <=> 20alpha,22beta-Dihydroxycholesterol + H2O + 2 Oxidized adrenal ferredoxin | Oxygen + 22(R)-Hydroxycholesterol + 2 Reduced adrenal ferredoxin + 2 H+ ⇌ 20alpha,22beta-Dihydroxycholesterol + 2 Oxidized adrenal ferredoxin + H2O | cytoplasmic | 1.14.15.6 | EGW11108_1 or EGW13999_1 or EGW02105_1 or EGW02290_1 | -
R02723__cytop: Cholesterol + Oxygen + 2 Reduced adrenal ferredoxin + 2 H+ <=> 22(R)-Hydroxycholesterol + H2O + 2 Oxidized adrenal ferredoxin | Oxygen + 2 Reduced adrenal ferredoxin + Cholesterol + 2 H+ ⇌ 22(R)-Hydroxycholesterol + 2 Oxidized adrenal ferredoxin + H2O | cytoplasmic | 1.14.15.6 | EGW11108_1 or EGW13999_1 or EGW02105_1 or EGW02290_1 | -
R08961__cytop: Dehydroepiandrosterone + Oxygen + [Reduced NADPH---hemoprotein reductase] <=> 7alpha-Hydroxydehydroepiandrosterone + [Oxidized NADPH---hemoprotein reductase] + H2O | Dehydroepiandrosterone + Oxygen + [Reduced NADPH---hemoprotein reductase] ⇌ [Oxidized NADPH---hemoprotein reductase] + 7alpha-Hydroxydehydroepiandrosterone + H2O | cytoplasmic | 1.14.14.23 | EGV95812_1 or EGW05508_1 or EGW04094_1 or EGW12548_1 | -
R02501__cytop: Testosterone + [Reduced NADPH---hemoprotein reductase] + Oxygen <=> 19-Hydroxytestosterone + [Oxidized NADPH---hemoprotein reductase] + H2O | Oxygen + Testosterone + [Reduced NADPH---hemoprotein reductase] ⇌ 19-Hydroxytestosterone + [Oxidized NADPH---hemoprotein reductase] + H2O | cytoplasmic | 1.14.14.14 | EGW14179_1 | -
R02356__cytop: Estrone + H+ + Oxygen + NADPH <=> 16alpha-Hydroxyestrone + NADP+ + H2O | Oxygen + NADPH + Estrone + H+ ⇌ NADP+ + 16alpha-Hydroxyestrone + H2O | cytoplasmic | 1.14.14.1 | EGV99123_1 or EGW03088_1 or EGW06423_1 or EGW06426_1 or EGW10541_1 or EGW12186_1 or EGV95494_1 or EGW07350_1 or EGV95172_1 or EGW12120_1 or EGV93515_1 or EGW12471_1 or EGV95496_1 or EGW06420_1 or EGV99122_1 or EGV95173_1 or EGV97337_1 or EGW10542_1 or EGW14144_1 or EGW14816_1 or EGW04815_1 or EGW04178_1 or EGW10545_1 or EGV95893_1 or EGW06422_1 or EGW13195_1 or EGW10677_1 or EGW06424_1 or EGW10676_1 or EGW12472_1 or EGV99309_1 or EGW10674_1 or EGW12121_1 or EGV97335_1 or EGW14815_1 or EGV94226_1 or EGW10673_1 or EGV95174_1 or EGV95493_1 or EGW06425_1 or EGW13565_1 or EGV95175_1 or EGW02827_1 or EGV93386_1 or EGV95492_1 or EGW03894_1 or EGW12817_1 or EGW02097_1 or EGV96296_1 or EGW10675_1 or EGV95894_1 or EGW14145_1 or EGV95491_1 or EGW10678_1 or EGW10540_1 or EGW12122_1 or EGW15275_1 or EGV97799_1 or EGW04814_1 or EGW12818_1 or EGW02098_1 or EGV95895_1 or EGV97526_1 | -
R04682__cytop: Estriol + NADP+ <=> 16alpha-Hydroxyestrone + NADPH + H+ | Estriol + NADP+ ⇌ NADPH + 16alpha-Hydroxyestrone + H+ | cytoplasmic | 1.1.1.62 | I79_000276 or I79_000024 or EGW09098_1 or EGW05610_1 or EGW02330_1 or EGW13114_1 or EGW12484_1 or EGW12486_1 or EGW08046_1 or I79_000025 or EGW06167_1 or EGW14484_1 or EGV99045_1 | -
R04681__cytop: Estriol + NAD+ <=> 16alpha-Hydroxyestrone + NADH + H+ | Estriol + NAD+ ⇌ 16alpha-Hydroxyestrone + NADH + H+ | cytoplasmic | 1.1.1.62 | I79_000025 or EGW08046_1 or EGW12484_1 or EGV99045_1 or I79_000024 or EGW02330_1 or EGW13114_1 or EGW12486_1 or EGW05610_1 or EGW14484_1 or I79_000276 or EGW09098_1 or EGW06167_1 | -
R02355__cytop: Estrone + H+ + Oxygen + NADPH <=> 2-Hydroxyestrone + NADP+ + H2O | Oxygen + NADPH + Estrone + H+ ⇌ NADP+ + 2-Hydroxyestrone + H2O | cytoplasmic | 1.14.14.1 | EGW12818_1 or EGV95491_1 or EGV97526_1 or EGV99123_1 or EGW02098_1 or EGW12122_1 or EGW13565_1 or EGV94226_1 or EGV97335_1 or EGW02827_1 or EGW06424_1 or EGW06423_1 or EGW14816_1 or EGV93386_1 or EGW12472_1 or EGW07350_1 or EGW04178_1 or EGW10540_1 or EGW06422_1 or EGW14815_1 or EGW10675_1 or EGV95496_1 or EGV97799_1 or EGW06420_1 or EGW15275_1 or EGV95172_1 or EGV95174_1 or EGV95492_1 or EGW14145_1 or EGV99122_1 or EGW03088_1 or EGV99309_1 or EGV97337_1 or EGW10542_1 or EGW02097_1 or EGW10541_1 or EGV93515_1 or EGW12471_1 or EGW13195_1 or EGV95173_1 or EGW10673_1 or EGV95493_1 or EGV95494_1 or EGW12817_1 or EGV95893_1 or EGW04815_1 or EGV96296_1 or EGW14144_1 or EGW10676_1 or EGW12121_1 or EGW04814_1 or EGV95894_1 or EGW12186_1 or EGV95175_1 or EGW10674_1 or EGW06426_1 or EGW12120_1 or EGW10678_1 or EGW10677_1 or EGW10545_1 or EGV95895_1 or EGW06425_1 or EGW03894_1 | -
R04762__cytop: 2-Hydroxyestrone + S-Adenosyl-L-methionine <=> 2-Methoxyestrone + S-Adenosyl-L-homocysteine | S-Adenosyl-L-methionine + 2-Hydroxyestrone ⇌ 2-Methoxyestrone + S-Adenosyl-L-homocysteine | cytoplasmic | 2.1.1.6 | EGW14362_1 or EGV97595_1 or EGW14361_1 | -
R04764__cytop: 2-Hydroxyestradiol + S-Adenosyl-L-methionine <=> 2-Methoxy-17beta-estradiol + S-Adenosyl-L-homocysteine | 2-Hydroxyestradiol + S-Adenosyl-L-methionine ⇌ 2-Methoxy-17beta-estradiol + S-Adenosyl-L-homocysteine | cytoplasmic | 2.1.1.6 | EGW14361_1 or EGV97595_1 or EGW14362_1 | -
R04354__cytop: 2-Methoxy-17beta-estradiol + UDP-glucuronate <=> 2-Methoxy-estradiol-17beta 3-glucuronide + UDP | UDP-glucuronate + 2-Methoxy-17beta-estradiol ⇌ UDP + 2-Methoxy-estradiol-17beta 3-glucuronide | cytoplasmic | 2.4.1.17 | EGV91482_1 or EGW05451_1 or EGW12010_1 or EGW05318_1 or EGW13602_1 or EGW00191_1 or EGW05452_1 or EGW05453_1 or EGW12012_1 or EGW06540_1 or EGW12011_1 | -
R04353__cytop: 2-Methoxyestrone + UDP-glucuronate <=> 2-Methoxyestrone 3-glucuronide + UDP | UDP-glucuronate + 2-Methoxyestrone ⇌ UDP + 2-Methoxyestrone 3-glucuronide | cytoplasmic | 2.4.1.17 | EGW05453_1 or EGW05451_1 or EGW12012_1 or EGV91482_1 or EGW13602_1 or EGW00191_1 or EGW05318_1 or EGW05452_1 or EGW06540_1 or EGW12010_1 or EGW12011_1 | -
R02354__cytop: Estrone + H+ + Oxygen + NADH <=> 2-Hydroxyestrone + NAD+ + H2O | Oxygen + Estrone + NADH + H+ ⇌ 2-Hydroxyestrone + NAD+ + H2O | cytoplasmic | 1.14.14.1 | EGV95894_1 or EGW12472_1 or EGW14815_1 or EGW02097_1 or EGW04178_1 or EGW12186_1 or EGV97799_1 or EGW10541_1 or EGW10677_1 or EGW12120_1 or EGW06425_1 or EGV94226_1 or EGV97337_1 or EGW10675_1 or EGV99309_1 or EGW13565_1 or EGW02827_1 or EGW04814_1 or EGW12471_1 or EGW13195_1 or EGW06420_1 or EGW06422_1 or EGW10545_1 or EGW10673_1 or EGW10676_1 or EGV97335_1 or EGV96296_1 or EGW14145_1 or EGW02098_1 or EGV95172_1 or EGW12122_1 or EGW06426_1 or EGW12818_1 or EGV95175_1 or EGW12817_1 or EGV95174_1 or EGV95496_1 or EGW10674_1 or EGV95494_1 or EGW07350_1 or EGW10678_1 or EGV95895_1 or EGV95893_1 or EGW06424_1 or EGV95492_1 or EGW06423_1 or EGW10542_1 or EGW04815_1 or EGV95493_1 or EGW15275_1 or EGW12121_1 or EGW14144_1 or EGW14816_1 or EGV93386_1 or EGV99123_1 or EGW10540_1 or EGW03894_1 or EGW03088_1 or EGV97526_1 or EGV93515_1 or EGV95173_1 or EGV99122_1 or EGV95491_1 | -
R02358__cytop: Estrone + UDP-glucuronate <=> Estrone glucuronide + UDP | UDP-glucuronate + Estrone ⇌ UDP + Estrone glucuronide | cytoplasmic | 2.4.1.17 | EGW05453_1 or EGW05451_1 or EGW00191_1 or EGW12011_1 or EGW13602_1 or EGW06540_1 or EGV91482_1 or EGW05452_1 or EGW12010_1 or EGW12012_1 or EGW05318_1 | -
R02353__cytop: Estradiol-17beta + NADP+ <=> Estrone + NADPH + H+ | NADP+ + Estradiol-17beta ⇌ NADPH + Estrone + H+ | cytoplasmic | 1.1.1.51, 1.1.1.62 | EGW08046_1 or EGW06167_1 or EGW12486_1 or EGV99045_1 or I79_000024 or EGW05610_1 or I79_000276 or I79_000025 or EGW02330_1 or EGW12484_1 or EGW13114_1 or EGW14484_1 or EGW08046_1 or EGV99045_1 or EGW09098_1 or I79_000025 or I79_000024 | -
R03980__cytop: Estrone 3-sulfate + H2O <=> Sulfate + Estrone | Estrone 3-sulfate + H2O ⇌ Estrone + Sulfate | cytoplasmic | 3.1.6.1 | EGW11952_1 or EGW09274_1 or EGW09940_1 or EGV98401_1 or I79_000458 | -
R02352__cytop: Estradiol-17beta + NAD+ <=> Estrone + NADH + H+ | Estradiol-17beta + NAD+ ⇌ Estrone + NADH + H+ | cytoplasmic | 1.1.1.51, 1.1.1.62 | EGW13114_1 or EGW12486_1 or EGW08046_1 or I79_000024 or EGW06167_1 or EGV99045_1 or I79_000276 or I79_000025 or EGW02330_1 or EGW09098_1 or I79_000025 or EGV99045_1 or EGW12484_1 or EGW08046_1 or EGW05610_1 or EGW14484_1 or I79_000024 | -
R03089__cytop: Estradiol-17beta + H+ + Oxygen + NADPH <=> Estriol + NADP+ + H2O | Oxygen + NADPH + Estradiol-17beta + H+ ⇌ Estriol + NADP+ + H2O | cytoplasmic | 1.14.14.1 | EGV93386_1 or EGW10542_1 or EGW12186_1 or EGV95175_1 or EGV93515_1 or EGV95494_1 or EGV97799_1 or EGW10675_1 or EGW10541_1 or EGW12472_1 or EGW15275_1 or EGV95492_1 or EGW04815_1 or EGW10540_1 or EGW04814_1 or EGW06420_1 or EGV95491_1 or EGW10676_1 or EGV95174_1 or EGV95493_1 or EGW03894_1 or EGW04178_1 or EGW12817_1 or EGV95894_1 or EGV96296_1 or EGW12818_1 or EGW02098_1 or EGW12121_1 or EGW02097_1 or EGV95895_1 or EGW03088_1 or EGW12471_1 or EGV95893_1 or EGV95173_1 or EGW06423_1 or EGV95172_1 or EGV94226_1 or EGW10677_1 or EGV99123_1 or EGV97526_1 or EGW12120_1 or EGW06424_1 or EGW06425_1 or EGW13565_1 or EGV97337_1 or EGW10545_1 or EGW07350_1 or EGW14815_1 or EGV99309_1 or EGW02827_1 or EGW14144_1 or EGW12122_1 or EGW10678_1 or EGV97335_1 or EGW14816_1 or EGW10674_1 or EGW06422_1 or EGW14145_1 or EGV99122_1 or EGW10673_1 or EGW13195_1 or EGV95496_1 or EGW06426_1 | -
R04683__cytop: UDP-glucuronate + Estriol <=> UDP + 16-Glucuronide-estriol | UDP-glucuronate + Estriol ⇌ UDP + 16-Glucuronide-estriol | cytoplasmic | 2.4.1.17 | EGV91482_1 or EGW12011_1 or EGW12010_1 or EGW12012_1 or EGW13602_1 or EGW00191_1 or EGW06540_1 or EGW05452_1 or EGW05453_1 or EGW05318_1 or EGW05451_1 | -
R03088__cytop: Estradiol-17beta + H+ + Oxygen + NADH <=> 2-Hydroxyestradiol + NAD+ + H2O | Oxygen + Estradiol-17beta + NADH + H+ ⇌ 2-Hydroxyestradiol + NAD+ + H2O | cytoplasmic | 1.14.14.1 | EGV95492_1 or EGW14815_1 or EGW10676_1 or EGW02827_1 or EGV97526_1 or EGV95893_1 or EGW06420_1 or EGW02097_1 or EGW03894_1 or EGW12472_1 or EGW06423_1 or EGV93515_1 or EGW06422_1 or EGW07350_1 or EGW13565_1 or EGV97337_1 or EGV95894_1 or EGV99122_1 or EGW06425_1 or EGW12186_1 or EGV99123_1 or EGW10673_1 or EGW10545_1 or EGV93386_1 or EGW13195_1 or EGW03088_1 or EGV95491_1 or EGV97335_1 or EGV99309_1 or EGW02098_1 or EGV95172_1 or EGW04814_1 or EGW12471_1 or EGV95175_1 or EGV95496_1 or EGV95493_1 or EGW12122_1 or EGW10678_1 or EGW14145_1 or EGV95174_1 or EGW10674_1 or EGV95494_1 or EGW12121_1 or EGW06426_1 or EGW04815_1 or EGW12120_1 or EGW14144_1 or EGW04178_1 or EGW06424_1 or EGV94226_1 or EGW10542_1 or EGW10675_1 or EGW12818_1 or EGW14816_1 or EGW15275_1 or EGW12817_1 or EGV95173_1 or EGV95895_1 or EGW10540_1 or EGV96296_1 or EGV97799_1 or EGW10541_1 or EGW10677_1 | -
R03090__cytop: Estradiol-17beta + H+ + Oxygen + NADPH <=> 2-Hydroxyestradiol + NADP+ + H2O | Oxygen + NADPH + Estradiol-17beta + H+ ⇌ NADP+ + 2-Hydroxyestradiol + H2O | cytoplasmic | 1.14.14.1 | EGW06425_1 or EGV97337_1 or EGV95491_1 or EGV96296_1 or EGW12472_1 or EGV97335_1 or EGV93515_1 or EGW03894_1 or EGW10675_1 or EGV97799_1 or EGW12122_1 or EGW12121_1 or EGW12817_1 or EGW13195_1 or EGW14145_1 or EGV95893_1 or EGV94226_1 or EGV99122_1 or EGW06420_1 or EGW10674_1 or EGW10676_1 or EGV95493_1 or EGW10545_1 or EGW04815_1 or EGW14144_1 or EGV95174_1 or EGW15275_1 or EGV93386_1 or EGV99309_1 or EGW10542_1 or EGV95894_1 or EGW07350_1 or EGW02097_1 or EGW10677_1 or EGW10541_1 or EGV95173_1 or EGV97526_1 or EGV95496_1 or EGW10678_1 or EGV95494_1 or EGW12471_1 or EGW02827_1 or EGW06422_1 or EGW02098_1 or EGV99123_1 or EGW13565_1 or EGW12120_1 or EGW12818_1 or EGV95895_1 or EGW10540_1 or EGW14815_1 or EGV95172_1 or EGW10673_1 or EGW06424_1 or EGW14816_1 or EGW06426_1 or EGW03088_1 or EGW04178_1 or EGW06423_1 or EGW12186_1 or EGV95175_1 or EGV95492_1 or EGW04814_1 | -